One subsystem of AGORA2 Escherichia coli 2866750, a genome-scale metabolic model of Escherichia coli 2866750, version 2.01: 16 reactions and 19 genes.

1. ATP:2-deoxy-5-hydroxymethylcytidine-5-diphosphate phosphotransferase
   2-Deoxy-5-hydroxymethylcytidine-5-diphosphate + ATP ⇌ 2-Deoxy-5-hydroxymethylcytidine-5-triphosphate + ADP  (cytosol)
   Genes: WP_000963837.1

2. Cytosine Deaminase, EC 3.5.4.1
   cytosine + H2O + H+ → Ammonium + uracil  (cytosol)
   Genes: (WP_001299008.1 or EC2866750_RS01750) or WP_001708068.1

3. Pyrimidine-Nucleoside Phosphorylase (Uracil), EC 2.4.2.2, 2.4.2.3
   phosphate + Uridine ⇌ alpha-D-Ribose 1-phosphate + uracil  (cytosol)
   Genes: EC2866750_RS21940 or WP_000045180.1

4. dCTP aminohydrolase (dUMP-forming)
   dCTP + 2 H2O → dUMP + Ammonium + Diphosphate  (cytosol)
   Genes: WP_000553555.1 or EC2866750_RS11540

5. 5-Nucleotidase (dUMP), EC 3.1.3.5, 3.1.3.89
   dUMP + H2O → Deoxyuridine + phosphate  (cytosol)
   Genes: EC2866750_RS02505 or EC2866750_RS15175

6. Dihydropyrimidinase (5, 6-Dihydrouracil), EC 3.5.2.2
   5,6-dihydrouracil + H2O → N-carbamoyl-beta-alaninate + H+  (cytosol)
   Genes: EC2866750_RS23750

7. Dihydropyrimidinase (Dihydrothymine), EC 3.5.2.2
   5,6-dihydrothymine + H2O → 3-Ureidoisobutyrate + H+  (cytosol)
   Genes: EC2866750_RS23750

8. DUTP Diphosphatase, EC 3.6.1.-, 3.6.1.23, 3.6.1.9
   dUTP + H2O → dUMP + H+ + Diphosphate  (cytosol)
   Genes: (WP_000976070.1 or EC2866750_RS20885) or (WP_001305111.1 or WP_000892317.1 or EC2866750_RS17670)

9. 5-Methylcytosine aminohydrolase, EC 3.5.4.1
   5-Methylcytosine + H2O + H+ → Ammonium + Thymine  (cytosol)
   Genes: (WP_001299008.1 or EC2866750_RS01750) or WP_001708068.1

10. Thymidine Phosphorylase, EC 2.4.2.2, 2.4.2.4
   phosphate + Thymidine ⇌ 2-Deoxy-D-ribose 1-phosphate + Thymine  (cytosol)
   Genes: EC2866750_RS24845 or WP_000477808.1

11. 5-Nucleotidase (UMP), EC 3.1.3.5
   H2O + UMP → phosphate + Uridine  (cytosol)
   Genes: EC2866750_RS02505

12. 5-Nucleotidase (dCMP), EC 3.1.3.5, 3.1.3.89
   dCMP + H2O → Deoxycytidine + phosphate  (cytosol)
   Genes: EC2866750_RS02505

13. Deoxycytidine Deaminase, EC 3.5.4.5
   Deoxycytidine + H2O + H+ → Deoxyuridine + Ammonium  (cytosol)
   Genes: (WP_000553555.1 or EC2866750_RS11540) or EC2866750_RS02735

14. 5-Nucleotidase (CMP), EC 3.1.3.5, 3.1.3.91
   CMP + H2O → Cytidine + phosphate  (cytosol)
   Genes: EC2866750_RS02505

15. Cytidine Deaminase, EC 3.5.4.5
   Cytidine + H2O + H+ → Ammonium + Uridine  (cytosol)
   Genes: (EC2866750_RS11540 or WP_000553555.1) or EC2866750_RS02735

16. 5-Nucleotidase (dTMP), EC 3.1.3.35, 3.1.3.5, 3.1.3.89
   dTMP + H2O → phosphate + Thymidine  (cytosol)
   Genes: EC2866750_RS02505

Subsystem: Pyrimidine catabolism